One subsystem of Subdoligranulum_variabile (ChildrenGutMicrobialGEMs), a genome-scale metabolic model of Subdoligranulum variabile: 3 reactions.

- NAD + Glycerol <-> H+ + NADH + D-Glyceraldehyde in the cytosol. Glycerol:NAD+ oxidoreductase (EC 1.1.1.-), no gene assigned. KEGG R01036.
- H2O + NAD + D-Glyceraldehyde -> 2 H+ + NADH + Glycerate in the cytosol. D-Glyceraldehyde:NAD+ oxidoreductase (EC 1.2.1.3), no gene assigned. KEGG R01752.
- ATP + Glycerol <-> ADP + Glycerol-3-phosphate in the cytosol. ATP:glycerol 3-phosphotransferase (EC 2.7.1.30), no gene assigned. KEGG R00847.

Subsystem: Glycerolipid metabolism